# Taurine and hypotaurine metabolism - Arthrobacter sp. QXT-31
KEGG pathway arq00430
Organism: Arthrobacter sp. QXT-31 (Prokaryotes > Bacteria > Actinomycetota > Arthrobacter)
Derived from the reference map by orthology, which does not show that the pathway is active here.
Class: Metabolism > Metabolism of other amino acids

## Phosphate acetyltransferase-acetate kinase pathway, acetyl-CoA => acetate (module M00579, complete in this genome)
(1) Acetyl-CoA <=> Acetyl phosphate. Acetyl-CoA + Orthophosphate <=> CoA + Acetyl phosphate (R00230, EC 2.3.1.8). Catalysed by phosphate acetyltransferase: BWQ92_14660.
(2) Acetyl phosphate <=> Acetate. ATP + Acetate <=> ADP + Acetyl phosphate (R00315, EC 2.7.2.1). Catalysed by acetate kinase: BWQ92_14665.

## Further reactions
  2-Oxoglutarate + Taurine => L-Glutamate + Sulfoacetaldehyde. Taurine + 2-Oxoglutarate <=> Sulfoacetaldehyde + L-Glutamate (R01684, EC 2.6.1.55). Catalysed by taurine---2-oxoglutarate transaminase: BWQ92_22400, BWQ92_09605.
  L-Glutamate => 2-Oxoglutarate. L-Glutamate + NAD+ + H2O <=> 2-Oxoglutarate + Ammonia + NADH + H+ (R00243, EC 1.4.1.2). Catalysed by glutamate dehydrogenase: BWQ92_10990, BWQ92_17895.
  Taurine => 5-L-Glutamyl-taurine. (5-L-Glutamyl)-peptide + Taurine <=> Peptide + 5-L-Glutamyl-taurine (R01687, EC 2.3.2.2). Catalysed by gamma-glutamyltranspeptidase / glutathione hydrolase: BWQ92_22275, BWQ92_05610.
  L-Alanine <=> Pyruvate. L-Alanine + NAD+ + H2O <=> Pyruvate + Ammonia + NADH + H+ (R00396, EC 1.4.1.1). Catalysed by alanine dehydrogenase: BWQ92_11085.

## Modules complete in this genome
  Phosphate acetyltransferase-acetate kinase pathway, acetyl-CoA => acetate (M00579)
